Drug metabolism - other enzymes in an organism that the file does not name
Subsystem of halo_keggmodel_20 (Halo-GEM), a genome-scale metabolic model of an organism that the file does not name. It holds 17 reactions and 11 genes.

- H2O + 5'-Deoxy-5-fluorocytidine => Ammonia + 5'-Deoxy-5-fluorouridine in the system. 5'-deoxy-5-fluorocytidine aminohydrolase (EC 3.5.4.5), encoded by g2887. Included by getKEGGModelFromOrganism (using HMMs)
- Orthophosphate + 5'-Deoxy-5-fluorouridine => 5-FU + 5-Deoxyribose-1-phosphate in the system. 5'-deoxy-5-fluorouridine:phosphate deoxy-alpha-D-ribosyltransferase (EC 2.4.2.4), encoded by g2890. Included by getKEGGModelFromOrganism (using HMMs)
- 2-Deoxy-D-ribose 1-phosphate + 5-FU <=> Orthophosphate + 5-Fluorodeoxyuridine in the system. 5-fluorodeoxyuridine:phosphate deoxy-alpha-D-ribosyltransferase (EC 2.4.2.4), encoded by g2890. Included by getKEGGModelFromOrganism (using HMMs)
- H2O + 5,6-Dihydro-5-fluorouracil => alpha-Fluoro-beta-ureidopropionic acid in the system. 5,6-dihydro-5-fluorouracil amidohydrolase (EC 3.5.2.2), encoded by g1435. Included by getKEGGModelFromOrganism (using HMMs)
- H2O + alpha-Fluoro-beta-ureidopropionic acid => CO2 + Ammonia + alpha-Fluoro-beta-alanine in the system. alpha-fluoro-beta-ureidopropionic acid amidohydrolase (EC 3.5.1.6), encoded by g1434. Included by getKEGGModelFromOrganism (using HMMs)
- S-Adenosyl-L-methionine + 6-Mercaptopurine => S-Adenosyl-L-homocysteine + 6-Methylmercaptopurine in the system. S-adenosyl-L-methionine:6-mercaptopurin S-methyltransferase (EC 2.1.1.67), encoded by g3189. Included by getKEGGModelFromOrganism (using HMMs)
- 5-Phospho-alpha-D-ribose 1-diphosphate + 6-Methylmercaptopurine => Diphosphate + 6-Methylthiopurine 5'-monophosphate ribonucleotide in the system. 6-methylthiopurine 5'-monophosphate ribonucleotide:diphosphate phospho-D-ribosyltransferase (EC 2.4.2.8), encoded by g3683. Included by getKEGGModelFromOrganism (using HMMs)
- 5-Phospho-alpha-D-ribose 1-diphosphate + 6-Mercaptopurine => Diphosphate + 6-Thioinosine-5'-monophosphate in the system. 6-thioinosine 5'-monophosphate:diphosphate phospho-D-ribosyltransferase (EC 2.4.2.8), encoded by g3683. Included by getKEGGModelFromOrganism (using HMMs)
- S-Adenosyl-L-methionine + 6-Thioinosine-5'-monophosphate => S-Adenosyl-L-homocysteine + 6-Methylthiopurine 5'-monophosphate ribonucleotide in the system. S-adenosyl-L-methionine:6-thioinosine 5'-monophosphate S-methyltransferase (EC 2.1.1.67), encoded by g3189. Included by getKEGGModelFromOrganism (using HMMs)
- H2O + NAD+ + 6-Thioinosine-5'-monophosphate => NADH + H+ + 6-Thioxanthine 5'-monophosphate in the system. 6-thioinosine 5'-monophosphate:NAD+ oxidoreductase (EC 1.1.1.205), encoded by g2741. Included by getKEGGModelFromOrganism (using HMMs)
- H2O + ATP + L-Glutamine + 6-Thioxanthine 5'-monophosphate => Diphosphate + AMP + L-Glutamate + 6-Thioguanosine monophosphate in the system. 6-thioxanthine 5'-monophosphate:L-glutamine amido-ligase (AMP-forming) (EC 6.3.5.2), encoded by g2742. Included by getKEGGModelFromOrganism (using HMMs)
- S-Adenosyl-L-methionine + 6-Thioguanosine monophosphate => S-Adenosyl-L-homocysteine + 6-Methylthioguanosine monophosphate in the system. S-adenosyl-L-methionine:6-thioguanosine monophosphate S-methyltransferase (EC 2.1.1.67), encoded by g3189. Included by getKEGGModelFromOrganism (using HMMs)
- 5-Phospho-alpha-D-ribose 1-diphosphate + Thioguanine => Diphosphate + 6-Thioguanosine monophosphate in the system. 6-thioguanosine monophosphate:diphosphate phospho-D-ribosyltransferase (EC 2.4.2.8), encoded by g3683. Included by getKEGGModelFromOrganism (using HMMs)
- ATP + 5-Fluorouridine diphosphate => ADP + 5-Fluorouridine triphosphate in the system. ATP:5-fluorouridine-diphosphate phosphotransferase (EC 2.7.4.6), encoded by g2611. Included by getKEGGModelFromOrganism (using HMMs)
- ATP + 5-Fluorodeoxyuridine diphosphate => ADP + 5-Fluorodeoxyuridine triphosphate in the system. ATP:5-fluorodeoxyuridine-diphosphate phosphotransferase (EC 2.7.4.6), encoded by g2611. Included by getKEGGModelFromOrganism (using HMMs)
- H2O + 5-Fluorodeoxyuridine triphosphate => Diphosphate + 5-Fluorodeoxyuridine monophosphate in the system. 5-fluorodeoxyuridine-triphosphate diphosphohydrolase (EC 3.6.1.23), encoded by g2441. Included by getKEGGModelFromOrganism (using HMMs)
- Hydrogen peroxide + Isoniazid => 2 H2O + Diimine + Isonicotinoyl radical in the system. isoniazid:hydrogen-peroxide oxidoreductase (EC 1.11.1.21, 1.11.2.2), encoded by g1535. Included by getKEGGModelFromOrganism (using HMMs)